One subsystem of EMBL GEMs Oceanobacillus picturae S1, a genome-scale metabolic model of Oceanobacillus picturae S1: 5 reactions and 4 genes.
The model file names no subsystems; reactions are grouped by the subsystem or pathway that their identifiers have in BiGG, VMH, KEGG or MetaCyc, so a group may be only a fragment of its pathway.

1. Nicotinate-mononucleotide adenylyltransferase, EC 6.3.5.1
   ATP + Deamino-NAD+ + L-Glutamine + H2O → AMP + L-Glutamate + H+ + NAD+ + Diphosphate  (cytosol)
   Genes: WP_036572301.1

2. Nicotinamide ribonucleotide phosphohydrolase, EC 3.1.3.5
   H2O + NMN → Phosphate + N Ribosylnicotinamide C11H15N2O5  (cytosol)
   Genes: WP_036574713.1

3. Purine nucleoside phosphorylase, EC 2.4.2.1
   Phosphate + N Ribosylnicotinamide C11H15N2O5 ⇌ H+ + Nicotinamide + Alpha-D-Ribose 1-phosphate  (cytosol)
   Genes: WP_036572732.1 or WP_036574661.1

4. Nucleotide phosphatase, EC 2.4.2.1
   H+ + Nicotinate + Alpha-D-Ribose 1-phosphate → Phosphate + Nicotinate D-ribonucleoside  (cytosol)

5. Nicotinate D-ribonucleotide synthase (ATP), EC 2.7.1.173
   ATP + Nicotinate D-ribonucleoside → ADP + H+ + Nicotinate D-ribonucleotide  (cytosol)
   Genes: WP_036574713.1

Subsystem: NAD Metabolism